# Cardiolipin Biosynthesis CL(12:0/i-12:0/i-15:0/i-17:0) (SMP0193018)

Organism: Homo sapiens
Category: Metabolite Pathway / Metabolic

## Summary
Cardiolipin (CL) is an important component of the inner mitochondrial membrane where it constitutes about 20% of the total lipid composition. It is essential for the optimal function of numerous enzymes that are involved in mitochondrial energy metabolism (Wikipedia). Cardiolipin biosynthesis occurs mainly in the mitochondria, but there also exists an alternative synthesis route for CDP-diacylglycerol that takes place in the endoplasmic reticulum. This second route may supplement this pathway. All membrane-localized enzymes are coloured dark green in the image. First, dihydroxyacetone phosphate (or glycerone phosphate) from glycolysis is used by the cytosolic enzyme glycerol-3-phosphate dehydrogenase [NAD(+)] to synthesize sn-glycerol 3-phosphate. Second, the mitochondrial outer membrane enzyme glycerol-3-phosphate acyltransferase esterifies an acyl-group to the sn-1 position of sn-glycerol 3-phosphate to form 1-acyl-sn-glycerol 3-phosphate (lysophosphatidic acid or LPA). Third, the enzyme 1-acyl-sn-glycerol-3-phosphate acyltransferase converts LPA into phosphatidic acid (PA or 1,2-diacyl-sn-glycerol 3-phosphate) by esterifying an acyl-group to the sn-2 position of the glycerol backbone. PA is then transferred to the inner mitochondrial membrane to continue cardiolipin synthesis. Fourth, magnesium-dependent phosphatidate cytidylyltransferase catalyzes the conversion of PA into CDP-diacylglycerol. Fifth, CDP-diacylglycerol--glycerol-3-phosphate 3-phosphatidyltransferase synthesizes phosphatidylglycerophosphate (PGP). Sixth, phosphatidylglycerophosphatase and protein-tyrosine phosphatase dephosphorylates PGP to form phosphatidylglycerol (PG). Last, cardiolipin synthase catalyzes the synthesis of cardiolipin by transferring a phosphatidyl group from a second CDP-diacylglycerol to PG. It requires a divalent metal cation cofactor.

## Reactions among these elements
1. Dihydroxyacetone phosphate + NADH => Glycerol 3-phosphate + NAD; catalysed by Glycerol-3-phosphate dehydrogenase [NAD(+)], cytoplasmic (GPD1)
2. Lauroyl-CoA + Glycerol 3-phosphate => Coenzyme A + LysoPA(12:0/0:0); catalysed by Glycerol-3-phosphate acyltransferase (GPAM), glycerol-3-phosphate acyltransferase

## Proteins
Glycerol-3-phosphate dehydrogenase [NAD(+)], cytoplasmic (GPD1, P21695); 1-Acyl-sn-glycerol-3-phosphate acyltransferase epsilon (AGPAT5, Q9NUQ2); Phosphatidate cytidylyltransferase 2 (CDS2, O95674); CDP-diacylglycerol--glycerol-3-phosphate 3-phosphatidyltransferase, mitochondrial (PGS1, Q32NB8); Phosphatidylglycerophosphatase and protein-tyrosine phosphatase 1 (PTPMT1, Q8WUK0); Cardiolipin synthase (CRLS1, Q9UJA2); Glycerol-3-phosphate acyltransferase

## Genes in the diagram
GPAM

## Metabolites
CDP-DG(i-15:0/i-17:0); Coenzyme A; Cytidine monophosphate; Cytidine triphosphate; Dihydroxyacetone phosphate; Glycerol 3-phosphate; Hydrogen Ion; Isododecanoyl-CoA; Lauroyl-CoA; LysoPA(12:0/0:0); NAD; NADH; PG(16:0/16:0); Phosphate; Pyrophosphate; Water

## References
PMID 16678169, PMID 21173190, PMID 22409430, PMID 18238778, PMID 16460752, PMID 24549054, PMID 7772607, PMID 14702039, PMID 17974005